# Cardiolipin Biosynthesis CL(15:0/15:1(9Z)/16:1(11Z)/24:1(11Z)) (SMP0010807, PW011665)

Organism: Saccharomyces cerevisiae
Category: Metabolite Pathway / Metabolic

## Summary
The biosynthesis of cardiolipin (CL) begins in the endoplasmic reticulum. Glycerone phosphate interacts with an NADPH resulting in the release of NADP and glycerol 3-phosphate. Glycerol 3-phosphate reacts with glycerol-3-phosphate O-acyltransferase resulting in the release of 1-acyl-sn-glycerol 3-phosphate (lysophosphatidic acid or LysoPA). The resulting compound reacts with an acyl-CoA via lysophosphatidate acyltransferase, resulting in the release of a phosphatidic acid (PA or 1,2-diacyl-sn-glycerol 3-phosphate). Phosphatidic acid is transported to the mitochondrial outer membrane. Once in, it gets transported into the mitochondrial inner membrane. The phosphatidic acid reacts with cytidine triphosphate through a phosphatidate cytidyltransferase resulting in the release of a CDP-diacylglycerol (CDP-DG). The resulting compound reacts with a glycerol 3-phosphate through a CDP-diacylglycerol-glycerol-3-phosphate 3-phosphatidyltransferase resulting in the release of cytidine monophosphate and phosphatidylglycerophosphate (PGP). PGP reacts with phosphatidylglycerophosphatase GEP4 resulting in the release of phosphatidylglycerol (PG). PG reacts with a CDP-DG through a cardiolipin synthase resulting in the release of CL and cytidine monophosphate. Cardiolipin remodelling begins with the removal of an acyl chain to form 1-monolysocardiolipin (1-MLCL) via the lipase Cld1p. This is followed by the enzyme Taz1p transferring an acyl chain from a phospholipid (e.g. phosphatidylcholine) to reform cardiolipin.

## Proteins
Glycerol-3-phosphate O-acyltransferase 2 (GPT2, P36148); Glycerol-3-phosphate O-acyltransferase 1 (SCT1, P32784); acyl-CoA:lyso-phospholipid acyltransferase (ALE1, Q08548); Probable 1-acyl-sn-glycerol-3-phosphate acyltransferase (SLC1, P33333); Lipase 4 (TGL4, P36165); Lysophosphatidic acid:oleoyl-CoA acyltransferase 1 (LOA1, Q06508); Lipase 5 (TGL5, Q12043); CDP-diacylglycerol--glycerol-3-phosphate 3-phosphatidyltransferase (PGS1, P25578); Phosphatidate cytidylyltransferase, mitochondrial (TAM41, P53230); Phosphatidylglycerophosphatase GEP4, mitochondrial (GEP4, P38812); Protein UPS1, mitochondrial (UPS1, Q05776); Mitochondrial distribution and morphology protein 34 (MDM34, P53083); Phosphatidate cytidylyltransferase (CDS1, P38221); Mitochondrial distribution and morphology protein 35 (MDM35, O60200); Maintenance of mitochondrial morphology protein 1 (MMM1, P41800); Mitochondrial distribution and morphology protein 10 (MDM10, P18409); Mitochondrial distribution and morphology protein 12 (MDM12, Q92328); Cardiolipin synthase (CMP-forming) (CRD1, Q07560); lipase Cldp1 (CENPK1137D_3078, N1P9W4); transacylase Taz1p (CENPK1137D_1833, N1NWI7)

## Metabolites
(2E)-Hexadecenoyl-CoA; 1-MLCL(0:0/16:0/16:0/16:0); 1-palmitoylglycerol 3-phosphate; 2-MLCL(16:0/16:0/16:0/0:0); CDP-DG(15:0/15:1(9Z)); CDP-DG(16:1(11Z)/24:1(11Z)); CL(15:0/15:1(9Z)/16:1(11Z)/24:1(11Z)); Coenzyme A; Cytidine monophosphate; Cytidine triphosphate; Glycerol 3-phosphate; Glycerone phosphate; Hydrogen Ion; NADP; NADPH; PA(15:0/15:1(9Z)); PG(15:0/15:1(9Z)); PGP(15:0/15:1(9Z)); Palmityl-CoA; Phosphate; Pyrophosphate; Water

## Steps
1. Hydrogen Ion + Glycerone phosphate + NADPH => NADP + Glycerol 3-phosphate
2. (2E)-Hexadecenoyl-CoA + Glycerol 3-phosphate => Coenzyme A + 1-palmitoylglycerol 3-phosphate; catalysed by Glycerol-3-phosphate O-acyltransferase (GPT2, SCT1)
3. Palmityl-CoA + 1-palmitoylglycerol 3-phosphate => Coenzyme A + PA(15:0/15:1(9Z)); catalysed by oleoyl-CoA: lysophosphatidate acyltransferase (LOA1, ALE1, TGL4, SLC1, TGL5)
4. Transport: PA(15:0/15:1(9Z)) [Mitochondrial Outer Membrane] => PA(15:0/15:1(9Z)) [Inner Membrane]; transporter: Ups1/Mdm35p heterodimer (UPS1, MDM35)
5. Transport: PA(15:0/15:1(9Z)) [Endoplasmic Reticulum] => PA(15:0/15:1(9Z)) [Mitochondrial Outer Membrane]; transporter: ERMES COMPLEX (MMM1, MDM12, MDM10, MDM34)
6. PA(15:0/15:1(9Z)) + Cytidine triphosphate + Hydrogen Ion => CDP-DG(15:0/15:1(9Z)) + Pyrophosphate; catalysed by Phosphatidate cytidylyltransferase (CDS1, TAM41); EC 2.7.7.41
7. CDP-DG(15:0/15:1(9Z)) + Glycerol 3-phosphate => PGP(15:0/15:1(9Z)) + Cytidine monophosphate + Hydrogen Ion; catalysed by CDP-diacylglycerol--glycerol-3-phosphate 3-phosphatidyltransferase (PGS1); EC 2.7.8.5
8. PGP(15:0/15:1(9Z)) + Water => PG(15:0/15:1(9Z)) + Phosphate; catalysed by Phosphatidylglycerophosphatase GEP4, mitochondrial (GEP4); EC 3.1.3.27
9. PG(15:0/15:1(9Z)) + CDP-DG(16:1(11Z)/24:1(11Z)) => Cytidine monophosphate + Hydrogen Ion + CL(15:0/15:1(9Z)/16:1(11Z)/24:1(11Z)); catalysed by Cardiolipin synthase (CMP-forming) (CRD1); EC 2.7.8.41
10. CL(15:0/15:1(9Z)/16:1(11Z)/24:1(11Z)) => CL(15:0/15:1(9Z)/16:1(11Z)/24:1(11Z)) (the change is not specified)
11. CL(15:0/15:1(9Z)/16:1(11Z)/24:1(11Z)) => 1-MLCL(0:0/16:0/16:0/16:0); catalysed by lipase Cldp1 (CENPK1137D_3078)
12. 1-MLCL(0:0/16:0/16:0/16:0) => 2-MLCL(16:0/16:0/16:0/0:0)
13. 2-MLCL(16:0/16:0/16:0/0:0) => 2-MLCL(16:0/16:0/16:0/0:0) (the change is not specified)
14. 2-MLCL(16:0/16:0/16:0/0:0) => CL(15:0/15:1(9Z)/16:1(11Z)/24:1(11Z)); catalysed by transacylase Taz1p (CENPK1137D_1833)

## References
PMID 8196651, PMID 7961476, PMID 15210723, PMID 7476212, PMID 8789261, PMID 9169874, PMID 11544256, PMID 8196765, PMID 24374639, PMID 7608137, PMID 1332308, PMID 8972579, PMID 8203164